Reactions with no subsystem in Bifidobacterium animalis (part 2 of 5)
Subsystem of Model Exported from COBRA Toolbox (aitorres2/Analysis-of-Metabolic-Interactions-in-a-Synthetic-Consortium-Including-Butyrogenic-Gut-Microbes), a genome-scale metabolic model of Bifidobacterium animalis. It holds 1026 reactions and 510 genes.

reaction | equation | compartment | EC | gene rule | PMID
Acetate kinase | Acetate + ATP ⇌ Acetyl phosphate + ADP | cytosol | 2.7.2.1, 2.7.2.15 | RVCYZ000218 or RVCYZ000628 | -
Phosphotransacetylase | Acetyl-CoA + Phosphate ⇌ Acetyl phosphate + CoA | cytosol | 2.3.1.8 | RVCYZ000629 | -
Metb1 (rev) | O Acetyl L homoserine + L-Cysteine ⇌ Acetate + L-Cystathionine + H+ | cytosol | 2.5.1.48 | RVCYZ000529 | -
Cystathionine g lyase | L-Cystathionine + H2O → 2-Oxobutanoate + L-Cysteine + Ammonium | cytosol | 4.4.1.1 | RVCYZ000529 or RVCYZ000531 | -
2-aceto-2-hydroxybutanoate synthase | 2-Oxobutanoate + H+ + Pyruvate → (S)-2-Aceto-2-hydroxybutanoate + CO2 | cytosol | 2.2.1.6 | RVCYZ000380 or RVCYZ000381 | -
Ketol-acid reductoisomerase (2-Acetolactate) | (S)-2-Aceto-2-hydroxybutanoate + H+ + NADPH ⇌ (R)-2,3-Dihydroxy-3-methylpentanoate + NADP+ | cytosol | 1.1.1.86 | RVCYZ000847 | -
Dihydroxy-acid dehydratase (2,3-dihydroxy-3-methylpentanoate) | (R)-2,3-Dihydroxy-3-methylpentanoate → (S)-3-Methyl-2-oxopentanoate + H2O | cytosol | 4.2.1.9 | RVCYZ000203 | -
Isoleucine transaminase | 2-Oxoglutarate + L-Isoleucine ⇌ (S)-3-Methyl-2-oxopentanoate + L-Glutamate | cytosol | 2.6.1.42 | RVCYZ000701 | -
2-oxoisovalerate dehydrogenase (acylating; 3-methyl-2-oxopentanoate) | (S)-3-Methyl-2-oxopentanoate + CoA + NAD+ → 2-Methylbutanoyl-CoA + CO2 + NADH | cytosol | 1.2.1.25, 1.2.1.- | RVCYZ000129 | -
B-ketoacyl synthetase (Anteiso-C17:0) | 2-Methylbutanoyl-CoA + 17 H+ + 6 Malonyl CoA + 12 NADPH → 6 CO2 + 7 CoA + Fatty acid (Anteiso-C17:0) + 5 H2O + 12 NADP+ | cytosol | 2.3.1.41 | RVCYZ001285 | -
B-ketoacyl synthetase (Anteiso-C15:0) | 2-Methylbutanoyl-CoA + 14 H+ + 5 Malonyl CoA + 10 NADPH → 5 CO2 + 6 CoA + Fatty acid (Anteiso-C15:0) + 4 H2O + 10 NADP+ | cytosol | 2.3.1.41 | RVCYZ001285 | -
L-alanine transaminase | 2-Oxoglutarate + L-Alanine ⇌ L-Glutamate + Pyruvate | cytosol | 2.6.1.2 | RVCYZ000465 or RVCYZ000751 or RVCYZ000753 | -
Prephenate transaminase | L-Glutamate + H+ + Prephenate ⇌ L-Arogenate + 2-Oxoglutarate | cytosol | - | - | -
L-Arogenate hydro-lyase | L-Arogenate → CO2 + H2O + L-Phenylalanine | cytosol | 4.2.1.51, 4.2.1.91 | RVCYZ001074 | -
Phenylalanine transaminase | 2-Oxoglutarate + L-Phenylalanine ⇌ L-Glutamate + Phenylpyruvate | cytosol | 2.6.1.1, 2.6.1.5, 2.6.1.57, 2.6.1.9, 2.6.1.42, 2.6.1.58 | RVCYZ000139 or RVCYZ000360 or RVCYZ000409 or RVCYZ000753 or RVCYZ000963 | -
Aspartate transaminase | 2-Oxoglutarate + L-Aspartate ⇌ L-Glutamate + Oxaloacetate | cytosol | 2.6.1.1 | RVCYZ000139 or RVCYZ000360 or RVCYZ000409 | -
Dihydrofolate synthase | ATP + Dihydropteroate + L-Glutamate → ADP + 7,8-Dihydrofolate + H+ + Phosphate | cytosol | 6.3.2.12, 6.3.2.17 | RVCYZ001093 | -
Dihydrofolate reductase (NAD+) | 7,8-Dihydrofolate + H+ + NADH → NAD+ + 5,6,7,8-Tetrahydrofolate | cytosol | 1.5.1.3 | - | -
Formate-tetrahydrofolate ligase | ATP + Formate + 5,6,7,8-Tetrahydrofolate → 10-Formyltetrahydrofolate + ADP + Phosphate | cytosol | 6.3.4.3 | RVCYZ000766 | -
Methenyltetrahydrofolate cyclohydrolase | H2O + 5,10-Methenyltetrahydrofolate ⇌ 10-Formyltetrahydrofolate + H+ | cytosol | 1.5.1.15, 3.5.4.9 | RVCYZ000614 or RVCYZ000766 | -
Glycine Cleavage System | Glycine + NAD+ + 5,6,7,8-Tetrahydrofolate → CO2 + 5,10-Methylenetetrahydrofolate + NADH + Ammonium | cytosol | 1.4.4.2, 1.8.1.4, 2.1.2.10 | RVCYZ001006 | -
3-methyl-2-oxobutanoate hydroxymethyltransferase | 3-Methyl-2-oxobutanoate + H2O + 5,10-Methylenetetrahydrofolate → 2-Dehydropantoate + 5,6,7,8-Tetrahydrofolate | cytosol | 2.1.2.11 | - | -
2-dehydropantoate 2-reductase | 2-Dehydropantoate + H+ + NADPH → NADP+ + (R)-Pantoate | cytosol | 1.1.1.169 | RVCYZ000847 or RVCYZ001199 | -
Pantothenate synthase | Beta-Alanine + ATP + (R)-Pantoate → AMP + H+ + (R)-Pantothenate + Diphosphate | cytosol | 6.3.2.1 | RVCYZ000025 | -
Pantothenate kinase | ATP + (R)-Pantothenate → D-4'-Phosphopantothenate + ADP + H+ | cytosol | 2.7.1.33 | RVCYZ000271 | -
4'-Phosphopantothenate:L-cysteine ligase | D-4'-Phosphopantothenate + ATP + L-Cysteine → N-((R)-4-Phosphopantothenoyl)-L-cysteine + AMP + H+ + Diphosphate | cytosol | 6.3.2.5, 6.3.2.- | - | -
Phosphopantothenoylcysteine decarboxylase | N-((R)-4-Phosphopantothenoyl)-L-cysteine + H+ → CO2 + Pantetheine 4'-phosphate | cytosol | 4.1.1.36 | - | -
Methylenetetrahydrofolate dehydrogenase (NADP) | 5,10-Methylenetetrahydrofolate + NADP+ ⇌ 5,10-Methenyltetrahydrofolate + NADPH | cytosol | 1.5.1.5 | RVCYZ000614 | -
Tetrahydrofolate aminomethyltransferase | H2O + 5,10-Methenyltetrahydrofolate → 5-Formyltetrahydrofolate + H+ | cytosol | 2.1.2.10 | - | -
5 formethyltetrahydrofolate cyclo ligase | 5-Formyltetrahydrofolate + ATP → ADP + 5,10-Methenyltetrahydrofolate + Phosphate | cytosol | 6.3.3.2 | RVCYZ000457 | -
5 10 methylenetetrahydrofolatereductase  NADPH | 2 H+ + 5,10-Methylenetetrahydrofolate + NADPH → 5-Methyltetrahydrofolate + NADP+ | cytosol | 1.5.1.20 | RVCYZ000715 | -
Methionine synthase | 5-Methyltetrahydrofolate + L-Homocysteine → H+ + L-Methionine + 5,6,7,8-Tetrahydrofolate | cytosol | 2.1.1.13 | - | -
Methionine adenosyltransferase | ATP + H2O + L-Methionine → S-Adenosyl-L-methionine + Phosphate + Diphosphate | cytosol | 2.5.1.6 | RVCYZ000201 | -
Adenosylmethionine decarboxylase | S-Adenosyl-L-methionine + H+ → S-Adenosylmethioninamine + CO2 | cytosol | 4.1.1.50 | - | -
Spermidine synthase | S-Adenosylmethioninamine + Putrescine → 5-Methylthioadenosine + H+ + Spermidine | cytosol | 2.5.1.16 | - | -
Methylthioadenosine nucleosidase | 5-Methylthioadenosine + H2O → 5-Methylthio-D-ribose + Adenine | cytosol | 3.2.2.16, 3.2.2.9 | RVCYZ000441 | -
5-methylthioribose kinase | 5-Methylthio-D-ribose + ATP → 5-Methylthio-5-deoxy-D-ribose 1-phosphate + ADP + H+ | cytosol | 2.7.1.100 | - | -
5-methylthioribose-1-phosphate isomerase | 5-Methylthio-5-deoxy-D-ribose 1-phosphate ⇌ 5-Methylthio-5-deoxy-D-ribulose 1-phosphate | cytosol | 5.3.1.23 | - | -
S-methyl-5-thio-D-ribose 1-phosphate transport via diffusion | 5-Methylthio-5-deoxy-D-ribulose 1-phosphate [cytosol] → 5-Methylthio-5-deoxy-D-ribulose 1-phosphate [extracellular space] | several | - | - | -
Purine-nucleoside phosphorylase (Deoxyadenosine) | Deoxyadenosine + Phosphate ⇌ 2-Deoxy-D-ribose 1-phosphate + Adenine | cytosol | 2.4.2.1 | - | -
Purine-nucleoside phosphorylase (Deoxyinosine) | Deoxyinosine + Phosphate ⇌ 2-Deoxy-D-ribose 1-phosphate + Hypoxanthine | cytosol | 2.4.2.1, 2.4.2.4 | - | -
Thymidine phosphorylase | Phosphate + Thymidine ⇌ 2-Deoxy-D-ribose 1-phosphate + Thymine | cytosol | 2.4.2.2, 2.4.2.4 | - | -
Spermidine transport in via proton antiport | H+ [extracellular space] + Spermidine [cytosol] → H+ [cytosol] + Spermidine [extracellular space] | several | - | RVCYZ001532 | -
Oxygen Independent coproporphyrinogen-III oxidase | 2 S-Adenosyl-L-methionine + Coproporphyrinogen III → 2 CO2 + 2 5'-Deoxyadenosine + 2 L-Methionine + Protoporphyrinogen IX | cytosol | 1.3.98.3, 1.3.99.22 | RVCYZ000705 | -
5'-deoxyadenosine nuclosidase | 5'-Deoxyadenosine + H2O → 5'-deoxyribose + Adenine | cytosol | - | RVCYZ000441 | -
5-Deoxy-D-ribose transport by diffusion | 5'-deoxyribose [cytosol] → 5'-deoxyribose [extracellular space] | several | - | - | -
Methionine g lyase | H2O + L-Methionine → 2-Oxobutanoate + Methanethiol + Ammonium | cytosol | 4.4.1.11 | RVCYZ000529 or RVCYZ000530 | -
2-Oxobutanoate formate lyase | 2-Oxobutanoate + CoA → Formate + Propanoyl-CoA | cytosol | 2.3.1.54, 2.3.1.- | RVCYZ001251 or RVCYZ001252 or (RVCYZ001251 and RVCYZ001252) | -
GAR transformylase-T | ATP + Formate + N1-(5-Phospho-D-ribosyl)glycinamide → ADP + N2-Formyl-N1-(5-phospho-D-ribosyl)glycinamide + H+ + Phosphate | cytosol | 2.1.2.- | RVCYZ000218 | -
Propionyl-CoA carboxylase | ATP + Bicarbonate + Propanoyl-CoA → ADP + H+ + (S)-Methylmalonyl-CoA + Phosphate | cytosol | 6.4.1.3 | RVCYZ000418 or (RVCYZ000417 and RVCYZ000418) | -
Phosphate acetyltransferase | Phosphate + Propanoyl-CoA → CoA + Propanoyl phosphate | cytosol | 2.3.1.222, 2.3.1.8 | RVCYZ000629 | -
Propionate kinase | ADP + Propanoyl phosphate ⇌ ATP + Propionate (n-C3:0) | cytosol | 2.7.2.15 | RVCYZ000628 | -
Propanoyl phosphate transport (transport mechanism unknown - evidence from biolog data) | Propanoyl phosphate [extracellular space] ⇌ Propanoyl phosphate [cytosol] | several | - | - | -
O acetylhomoserine  thiol  lyase | O Acetyl L homoserine + Methanethiol → Acetate + H+ + L-Methionine | cytosol | 2.5.1.49 | RVCYZ000321 | -
Protoporphyrinogen oxidase (aerobic) | 1.5 O2 + Protoporphyrinogen IX → 3 H2O + Protoporphyrin | cytosol | 1.3.3.4 | RVCYZ000302 | -
Ferrochelatase | Fe2+ + Protoporphyrin → 2 H+ + Protoheme C34H30FeN4O4 | cytosol | 4.99.1.1 | - | -
Protoheme transport via ABC system (periplasm) | ATP [cytosol] + H2O [cytosol] + Protoheme C34H30FeN4O4 [cytosol] → ADP [cytosol] + H+ [cytosol] + Protoheme [periplasm] + Phosphate [cytosol] | several | 3.6.3.41 | - | -
Heme transport | Protoheme C34H30FeN4O4 [extracellular space] ⇌ Protoheme C34H30FeN4O4 [cytosol] | several | - | - | -
Cytosine 5 methyltransferase | S-Adenosyl-L-methionine + Cytosine ⇌ 5-Methylcytosine + S-Adenosyl-L-homocysteine + H+ | cytosol | 2.1.1.37 | RVCYZ001512 | -
5-Methylcytosine aminohydrolase | 5-Methylcytosine + H2O + H+ → Ammonium + Thymine | cytosol | 3.5.4.1 | RVCYZ001479 | -
Homocysteine S-methyltransferase | S-Adenosyl-L-methionine + L-Homocysteine → S-Adenosyl-L-homocysteine + H+ + L-Methionine | cytosol | 2.1.1.10, 2.1.1.- | RVCYZ001131 | -
Thymidylate synthase | DUMP + 5,10-Methylenetetrahydrofolate → 7,8-Dihydrofolate + DTMP | cytosol | 2.1.1.45 | RVCYZ000553 | -
DTMP kinase | ATP + DTMP ⇌ ADP + DTDP | cytosol | 2.7.4.12, 2.7.4.13, 2.7.4.9 | RVCYZ000772 | -
RE2954 | DTDP + H+ + Phosphoenolpyruvate → DTTP + Pyruvate | cytosol | - | - | -
Nucleoside triphosphate pyrophosphorylase (dttp) | DTTP + H2O → DTMP + H+ + Diphosphate | cytosol | 3.6.1.19, 3.6.1.9 | RVCYZ000726 or RVCYZ001515 | -
5'-nucleotidase (dTMP) | DTMP + H2O → Phosphate + Thymidine | cytosol | 3.1.3.35, 3.1.3.5, 3.1.3.89 | RVCYZ001438 | -
Acetolactate synthase | H+ + 2 Pyruvate → (S)-2-Acetolactate + CO2 | cytosol | 2.2.1.6 | RVCYZ000380 or (RVCYZ000380 and RVCYZ000381) | -
Ketol-acid reductoisomerase (2,3-dihydroxy-3-methylbutanoate) | (R)-2,3-Dihydroxy-3-methylbutanoate + NADP+ ⇌ (S)-2-Acetolactate + H+ + NADPH | cytosol | 1.1.1.383, 1.1.1.86 | RVCYZ000847 | -
2-dehydro-3-deoxy-phosphogluconate aldolase | 4 Hydroxy 2 oxoglutarate ⇌ Glyoxylate + Pyruvate | cytosol | 4.1.3.16, 4.1.3.42 | - | -
Glyoxylate oxidase | Glyoxylate + H2O + NAD+ → 2 H+ + NADH + Oxalate | cytosol | - | RVCYZ001139 | -
Glycolate dehydrogenase (NAD) | Glyoxylate + H+ + NADH → Glycolate + NAD+ | cytosol | 1.1.1.26, 1.1.1.29, 1.1.1.79 | RVCYZ000467 | -
Glycolate transport via diffusion | Glycolate [extracellular space] ⇌ Glycolate [cytosol] | several | - | - | -
Glycolate oxidase | Glycolate + Menaquinone 8 → Glyoxylate + Menaquinol 8 | cytosol | - | - | -
Cytochrome oxidase bd (menaquinol-8: 2 protons) (periplasm) | 2 H+ [cytosol] + Menaquinol 8 [cytosol] + 0.5 O2 [cytosol] → H2O [cytosol] + 2 H+ [periplasm] + Menaquinone 8 [cytosol] | several | - | RVCYZ000837 | -
Dihydroorotic acid (menaquinone-8) | (S)-Dihydroorotate + Menaquinone 8 → Menaquinol 8 + Orotate | cytosol | - | RVCYZ000722 and RVCYZ000723 | -
Fumarate reductase | Fumarate + Menaquinol 8 → Menaquinone 8 + Succinate | cytosol | - | RVCYZ001264 or (RVCYZ001263 and RVCYZ001264) | -
NADH dehydrogenase (menaquinone-8 & 0 protons) | H+ + Menaquinone 8 + NADH → Menaquinol 8 + NAD+ | cytosol | - | RVCYZ001520 | -
Succinate transport via diffusion | Succinate [extracellular space] ⇌ Succinate [cytosol] | several | - | - | -
Succinyl-CoA synthetase (ADP-forming) | ATP + CoA + Succinate ⇌ ADP + Phosphate + Succinyl-CoA | cytosol | 6.2.1.5 | RVCYZ000018 and RVCYZ000019 | -
3-oxoadipate CoA-transferase | 3-Oxoadipate + Succinyl-CoA → 3-Oxoadipyl-CoA + Succinate | cytosol | 2.8.3.6 | - | -
3-oxoadipyl-CoA thiolase | CoA + 3-Oxoadipyl-CoA → Acetyl-CoA + Succinyl-CoA | cytosol | 2.3.1.16, 2.3.1.174 | - | -
Acetaldehyde dehydrogenase (acetylating) | Acetaldehyde + CoA + NAD+ ⇌ Acetyl-CoA + H+ + NADH | cytosol | 1.2.1.10 | RVCYZ000475 | -
Acetyl-CoA carboxylase | Acetyl-CoA + ATP + Bicarbonate → ADP + H+ + Malonyl CoA + Phosphate | cytosol | 6.4.1.2 | RVCYZ000417 or RVCYZ000418 | -
Fatty acid synthase  n C100 | 3 H+ + Malonyl CoA + 2 NADPH + Octanoate (n-C8:0) → CO2 + CoA + Decanoate (n-C10:0) + H2O + 2 NADP+ | cytosol | 2.3.1.85 | RVCYZ000419 | -
Fatty acid synthase  n C120 | Decanoate (n-C10:0) + 3 H+ + Malonyl CoA + 2 NADPH → CO2 + CoA + Dodecanoate (n-C12:0) + H2O + 2 NADP+ | cytosol | 2.3.1.85 | RVCYZ000419 | -
Fatty acid synthase  n C140 | Dodecanoate (n-C12:0) + 3 H+ + Malonyl CoA + 2 NADPH → CO2 + CoA + H2O + 2 NADP+ + Tetradecanoate (n-C14:0) | cytosol | 2.3.1.85 | RVCYZ000419 | -
Fatty acid  CoA ligase  tetradecanoate | ATP + CoA + Tetradecanoate (n-C14:0) → AMP + Diphosphate + Tetradecanoyl-CoA (n-C14:0CoA) | cytosol | - | - | -
Fatty-acid-CoA thioesterase (tetradecanoate) | H2O + Tetradecanoyl-CoA (n-C14:0CoA) → CoA + H+ + Tetradecanoate (n-C14:0) | cytosol | 3.1.2.2 | RVCYZ000324 | -
Fatty acid synthase  n C160 | 3 H+ + Malonyl CoA + 2 NADPH + Tetradecanoate (n-C14:0) → CO2 + CoA + H2O + Hexadecanoate (n-C16:0) + 2 NADP+ | cytosol | 2.3.1.85 | RVCYZ000419 | -
Fatty acid  CoA ligase  hexadecanoate | ATP + CoA + Hexadecanoate (n-C16:0) → AMP + Palmitoyl-CoA (n-C16:0CoA) + Diphosphate | cytosol | 6.2.1.3 | - | -
Fatty acid synthase  n C180 | 3 H+ + Hexadecanoate (n-C16:0) + Malonyl CoA + 2 NADPH → CO2 + CoA + H2O + 2 NADP+ + Octadecanoate (n-C18:0) | cytosol | 2.3.1.85 | RVCYZ000419 | -
Fatty acid synthase  n C181 | 4 H+ + Hexadecanoate (n-C16:0) + Malonyl CoA + 3 NADPH + O2 → CO2 + CoA + 3 H2O + 3 NADP+ + Octadecenoate (n-C18:1) | cytosol | - | RVCYZ000419 | -
Octadecenoate  n C181  transport in via uniport | Octadecenoate (n-C18:1) [extracellular space] ⇌ Octadecenoate (n-C18:1) [cytosol] | several | - | - | -
Fatty acid synthase  n C161 | 4 H+ + Malonyl CoA + 3 NADPH + O2 + Tetradecanoate (n-C14:0) → CO2 + CoA + 3 H2O + Hexadecenoate (n-C16:1) + 3 NADP+ | cytosol | - | RVCYZ000419 | -
Fatty acid synthase  n C80   lumped reaction | Acetyl-CoA + 8 H+ + 3 Malonyl CoA + 6 NADPH → 3 CO2 + 4 CoA + 2 H2O + 6 NADP+ + Octanoate (n-C8:0) | cytosol | 2.3.1.85 | RVCYZ000419 | -
Fatty-acid--CoA ligase (octanoate) | ATP + CoA + Octanoate (n-C8:0) → AMP + Octanoyl-CoA (n-C8:0CoA) + Diphosphate | cytosol | 6.2.1.3 | - | -
Fatty-acid-CoA thioesterase (octanoate) | H2O + Octanoyl-CoA (n-C8:0CoA) → CoA + H+ + Octanoate (n-C8:0) | cytosol | - | RVCYZ000324 | -
B-ketoacyl synthetase (Iso-C14:0) | 14 H+ + Isobutyryl-CoA + 5 Malonyl CoA + 10 NADPH → 5 CO2 + 6 CoA + Fatty acid (Iso-C14:0) + 4 H2O + 10 NADP+ | cytosol | 2.3.1.41 | RVCYZ001285 | -
B-ketoacyl synthetase (Iso-C17:0) | 17 H+ + Isovaleryl-CoA + 6 Malonyl CoA + 12 NADPH → 6 CO2 + 7 CoA + Fatty acid (Iso-C17:0) + 5 H2O + 12 NADP+ | cytosol | 2.3.1.41 | RVCYZ001285 | -
B-ketoacyl synthetase (octadecanoate) | Acetyl-CoA + 23 H+ + 8 Malonyl CoA + 16 NADPH → 8 CO2 + 9 CoA + 7 H2O + 16 NADP+ + Octadecanoate (n-C18:0) | cytosol | 2.3.1.41 | RVCYZ001285 | -
B-ketoacyl synthetase (n-C18:1) | Acetyl-CoA + 22 H+ + 8 Malonyl CoA + 15 NADPH → 8 CO2 + 9 CoA + 7 H2O + 15 NADP+ + Octadecenoate (n-C18:1) | cytosol | - | RVCYZ001285 | -
B-ketoacyl synthetase (Iso-C15:0) | 14 H+ + Isovaleryl-CoA + 5 Malonyl CoA + 10 NADPH → 5 CO2 + 6 CoA + Fatty acid (Iso-C15:0) + 4 H2O + 10 NADP+ | cytosol | 2.3.1.41 | RVCYZ001285 | -
B-ketoacyl synthetase (Iso-C16:0) | 17 H+ + Isobutyryl-CoA + 6 Malonyl CoA + 12 NADPH → 6 CO2 + 7 CoA + Fatty acid (iso-C16:0) + 5 H2O + 12 NADP+ | cytosol | 2.3.1.41 | RVCYZ001285 | -
B-ketoacyl synthetase (n-C16:1) | Acetyl-CoA + 19 H+ + 7 Malonyl CoA + 13 NADPH → 7 CO2 + 8 CoA + 6 H2O + Hexadecenoate (n-C16:1) + 13 NADP+ | cytosol | - | RVCYZ001285 | -
B-ketoacyl synthetase (palmitate, n-C16:0) | Acetyl-CoA + 20 H+ + 7 Malonyl CoA + 14 NADPH → 7 CO2 + 8 CoA + 6 H2O + Hexadecanoate (n-C16:0) + 14 NADP+ | cytosol | 2.3.1.41, 2.3.1.85 | RVCYZ001285 | -
Malonyl-CoA Decarboxylase cytoplasmic | H+ + Malonyl CoA → Acetyl-CoA + CO2 | cytosol | 4.1.1.9 | RVCYZ000417 and RVCYZ000418 | -
Citrate synthase | Acetyl-CoA + H2O + Oxaloacetate → Citrate + CoA + H+ | cytosol | 2.3.3.1, 2.3.3.16, 2.3.3.3 | RVCYZ000289 | -
Aconitate hydratase | Citrate ⇌ Isocitrate | cytosol | 4.2.1.3 | RVCYZ001057 | -
Isocitrate dehydrogenase (NADP) | Isocitrate + NADP+ ⇌ 2-Oxoglutarate + CO2 + NADPH | cytosol | 1.1.1.42 | RVCYZ000066 | -
(S)-alpha-hydroxyglutarate dehydrogenase | (S)-2-Hydroxyglutarate + NAD+ ⇌ 2-Oxoglutarate + H+ + NADH | cytosol | 1.1.1.272, 1.1.1.399, 1.1.1. | RVCYZ000946 or RVCYZ001134 | -
2-Oxogluterate dehydrogenase | 2-Oxoglutarate + CoA + NAD+ → CO2 + NADH + Succinyl-CoA | cytosol | 1.2.1.52, 1.2.4.2, 1.8.1.4, 2.3.1.61 | RVCYZ000129 | -
Homoserine O-succinyltransferase | L-Homoserine + Succinyl-CoA → CoA + O-Succinyl-L-homoserine | cytosol | 2.3.1.46 | RVCYZ001329 | -
O-succinylhomoserine lyase (L-cysteine) | L-Cysteine + O-Succinyl-L-homoserine → L-Cystathionine + H+ + Succinate | cytosol | 2.5.1.48 | RVCYZ000265 or RVCYZ000321 or RVCYZ000529 or RVCYZ001269 | -
Cystathionine b-lyase | L-Cystathionine + H2O → L-Homocysteine + Ammonium + Pyruvate | cytosol | 4.4.1.8 | RVCYZ000529 or RVCYZ000650 or RVCYZ001259 | -
Cystathionine beta synthase | L-Homocysteine + L-Serine → L-Cystathionine + H2O | cytosol | 4.2.1.22 | RVCYZ000264 | -
5 methyltetrahydropteroyltriglutamate homocysteine S methyltransferase | L-Homocysteine + 5 Methyltetrahydropteroyltri L glutamate C25H36N8O12 → Tetrahydropteroyltri L glutamate C24H34N8O12 + L-Methionine | cytosol | 2.1.1.14 | RVCYZ000714 | -
Dihydrodipicolinate synthase | L-Aspartate 4-semialdehyde + Pyruvate → 2,3-Dihydrodipicolinate + 2 H2O + H+ | cytosol | - | RVCYZ000971 | -
Dihydrodipicolinate reductase (NADPH) | 2,3-Dihydrodipicolinate + H+ + NADPH → NADP+ + 2,3,4,5-Tetrahydrodipicolinate | cytosol | 1.3.1.26 | RVCYZ000972 | -
Tetrahydrodipicolinate succinylase | H2O + Succinyl-CoA + 2,3,4,5-Tetrahydrodipicolinate → CoA + N-Succinyl-2-L-amino-6-oxoheptanedioate | cytosol | 2.3.1.117 | RVCYZ000287 | -
Succinyldiaminopimelate transaminase | 2-Oxoglutarate + N-Succinyl-LL-2,6-diaminoheptanedioate ⇌ L-Glutamate + N-Succinyl-2-L-amino-6-oxoheptanedioate | cytosol | 2.6.1.17 | RVCYZ000107 or RVCYZ001195 | -
Gamma glutamyl putrescine synthase | ATP + L-Glutamate + Putrescine → ADP + Gamma-glutamyl-putrescine + H+ + Phosphate | cytosol | 6.3.1.11 | - | -
Gamma glutamyl putrescine oxidase | Gamma-glutamyl-putrescine + H2O + O2 → Gamma-glutamyl-gamma-butyraldehyde + Hydrogen peroxide + Ammonium | cytosol | - | - | -
Glutamine synthetase | ATP + L-Glutamate + Ammonium → ADP + L-Glutamine + H+ + Phosphate | cytosol | 6.3.1.2 | RVCYZ000131 or RVCYZ001143 | -
4-amino-4-deoxychorismate synthase | Chorismate + L-Glutamine → 4-amino-4-deoxychorismate + L-Glutamate | cytosol | 2.6.1.85 | RVCYZ000912 | -
4-aminobenzoate synthase | 4-amino-4-deoxychorismate → 4-Aminobenzoate + H+ + Pyruvate | cytosol | 4.1.3.38 | RVCYZ000662 | -
4 Aminobenzoate mitochondrial transport via diffusion | 4-Aminobenzoate [cytosol] ⇌ 4-Aminobenzoate [extracellular space] | several | - | - | -
Dihydropteroate synthase | 2 Amino 4 hydroxy 6 hydroxymethyl 7 8 dihydropteridine + 4-Aminobenzoate → Dihydropteroate + H2O | cytosol | - | - | -
D-lactate dehydrogenase | D-Lactate + NAD+ ⇌ H+ + NADH + Pyruvate | cytosol | 1.1.1.28 | - | -
L-lactate dehydrogenase | L-Lactate + NAD+ ⇌ H+ + NADH + Pyruvate | cytosol | 1.1.1.27 | RVCYZ000422 or RVCYZ001139 | -
Pyruvate dehydrogenase | CoA + NAD+ + Pyruvate → Acetyl-CoA + CO2 + NADH | cytosol | 1.2.1.51, 1.2.4.1, 1.8.1.4, 2.3.1.12, 1.2.1.- | RVCYZ000129 | -
Glucosamine-1-phosphate N-acetyltransferase | Acetyl-CoA + D-Glucosamine 1-phosphate → N-Acetyl-D-glucosamine 1-phosphate + CoA + H+ | cytosol | 2.3.1.157, 2.3.1.4 | - | -
Phosphoacetylglucosamine mutase | N-Acetyl-D-glucosamine 6-phosphate ⇌ N-Acetyl-D-glucosamine 1-phosphate | cytosol | 5.4.2.3 | RVCYZ000968 | -
UDP-N-acetylglucosamine diphosphorylase | N-Acetyl-D-glucosamine 1-phosphate + H+ + UTP → Diphosphate + UDP-N-acetyl-D-glucosamine | cytosol | 2.7.7.23 | RVCYZ000086 | -
UDP-N-acetylglucosamine 2-epimerase | UDP-N-acetyl-D-glucosamine ⇌ UDP-N-acetyl-D-mannosamine | cytosol | 5.1.3.14 | - | -
UDP-N-acetylglucosamine 1-carboxyvinyltransferase | Phosphoenolpyruvate + UDP-N-acetyl-D-glucosamine → Phosphate + UDP-N-acetyl-3-O-(1-carboxyvinyl)-D-glucosamine | cytosol | 2.5.1.7 | RVCYZ000350 | -
UDP-N-acetylenolpyruvoylglucosamine reductase | H+ + NADPH + UDP-N-acetyl-3-O-(1-carboxyvinyl)-D-glucosamine → NADP+ + UDP-N-acetylmuramate | cytosol | 1.3.1.98 | RVCYZ000462 | -
UDP-N-acetylmuramoyl-L-alanine synthetase | L-Alanine + ATP + UDP-N-acetylmuramate → ADP + H+ + Phosphate + UDP-N-acetylmuramoyl-L-alanine | cytosol | 6.3.2.8 | RVCYZ001122 | -
UDP-N-acetylmuramoyl-L-alanyl-D-glutamate synthetase | ATP + D-Glutamate + UDP-N-acetylmuramoyl-L-alanine → ADP + H+ + Phosphate + UDP-N-acetylmuramoyl-L-alanyl-D-glutamate | cytosol | 6.3.2.9 | RVCYZ001125 | -
UDP-N-acetylmuramoyl-L-alanyl-D-glutamyl-meso-2,6-diaminopimelate synthetase | Meso-2,6-Diaminoheptanedioate + ATP + UDP-N-acetylmuramoyl-L-alanyl-D-glutamate → ADP + H+ + Phosphate + UDP-N-acetylmuramoyl-L-alanyl-D-gamma-glutamyl-meso-2,6-diaminopimelate | cytosol | 6.3.2.13 | RVCYZ001091 | -
UDP-N-acetylmuramoyl-L-alanyl-D-glutamyl-meso-2,6-diaminopimeloyl-D-alanyl-D-alanine synthetase | D-Alanyl-D-alanine + ATP + UDP-N-acetylmuramoyl-L-alanyl-D-gamma-glutamyl-meso-2,6-diaminopimelate → ADP + H+ + Phosphate + UDP-N-acetylmuramoyl-L-alanyl-D-glutamyl-meso-2,6-diaminopimeloyl-D-alanyl-D-alanine | cytosol | 6.3.2.10 | RVCYZ001127 | -
Phospho-N-acetylmuramoyl-pentapeptide-transferase (meso-2,6-diaminopimelate) | Undecaprenyl phosphate + UDP-N-acetylmuramoyl-L-alanyl-D-glutamyl-meso-2,6-diaminopimeloyl-D-alanyl-D-alanine → Undecaprenyl-diphospho-N-acetylmuramoyl-L-alanyl-D-glutamyl-meso-2,6-diaminopimeloyl-D-alanyl-D-alanine + UMP | cytosol | 2.7.8.13 | RVCYZ001126 | -
UDP-N-acetylglucosamine-N-acetylmuramyl-(pentapeptide)pyrophosphoryl-undecaprenol N-acetylglucosamine transferase | UDP-N-acetyl-D-glucosamine + Undecaprenyl-diphospho-N-acetylmuramoyl-L-alanyl-D-glutamyl-meso-2,6-diaminopimeloyl-D-alanyl-D-alanine → H+ + Undecaprenyl-diphospho-N-acetylmuramoyl-(N-acetylglucosamine)-L-ala-D-glu-meso-2,6-diaminopimeloyl-D-ala-D-ala + UDP | cytosol | 2.4.1.227 | RVCYZ001123 | -
Murein polymerizing transglycosylase | 2 Undecaprenyl-diphospho-N-acetylmuramoyl-(N-acetylglucosamine)-L-ala-D-glu-meso-2,6-diaminopimeloyl-D-ala-D-ala [cytosol] → 2 H+ [cytosol] + Two linked disacharide pentapeptide murein units (uncrosslinked, middle of chain) [periplasm] + 2 Undecaprenyl diphosphate [cytosol] | several | - | RVCYZ000777 or RVCYZ001124 or RVCYZ001129 or (RVCYZ000998 and RVCYZ001124) | -
Murein crosslinking transpeptidase 1A:(A2pm->D-ala) (periplasm) | Two linked disacharide pentapeptide murein units (uncrosslinked, middle of chain) → D-Alanine + Two disacharide linked murein units, pentapeptide crosslinked tetrapeptide (A2pm->D-ala) (middle of chain) | periplasm | - | RVCYZ000909 or RVCYZ000998 | -
D-Alanine transport via diffusion (extracellular to periplasm) | D-Alanine [extracellular space] ⇌ D-Alanine [periplasm] | several | - | - | -
Murein D,D-carboxypeptidase (murein5px4p) (periplasm) | H2O + Two disacharide linked murein units, pentapeptide crosslinked tetrapeptide (A2pm->D-ala) (middle of chain) → D-Alanine + Two disacharide linked murein units, tetrapeptide corsslinked tetrapeptide (A2pm->D-ala) (middle of chain) | periplasm | 3.4.16.4 | - | -
Murein D,D-endopeptidase (murein4px4p) (periplasm) | H2O + Two disacharide linked murein units, tetrapeptide corsslinked tetrapeptide (A2pm->D-ala) (middle of chain) → Two linked disacharide tetrapeptide murein units (uncrosslinked, middle of chain) | periplasm | - | RVCYZ000550 | -
Murein lytic transglycosylase (murein4p4p) (periplasm) | Two linked disacharide tetrapeptide murein units (uncrosslinked, middle of chain) → 2 N-Acetyl-D-glucosamine(anhydrous)N-Acetylmuramyl-tetrapeptide | periplasm | - | - | -
N-Acetyl-D-glucosamine(anhydrous)N-Acetylmuramyl-tetrapeptide amidase (periplasm) | N-Acetyl-D-glucosamine(anhydrous)N-Acetylmuramyl-tetrapeptide + H2O → L-alanine-D-glutamate-meso-2,6-diaminoheptanedioate-D-alanine + N-Acetyl-D-glucosamine(anhydrous)N-Acetylmuramic acid | periplasm | - | - | -
Tetrapeptide L,D-carboxypeptidase (periplasm) | L-alanine-D-glutamate-meso-2,6-diaminoheptanedioate-D-alanine + H2O → L-alanine-D-glutamate-meso-2,6-diaminoheptanedioate + D-Alanine | periplasm | - | RVCYZ000550 | -
Tetrapeptide (LalaDgluMdapDala) transport via ABC system (periplasm) | L-alanine-D-glutamate-meso-2,6-diaminoheptanedioate-D-alanine [periplasm] + ATP [cytosol] + H2O [cytosol] → L-alanine-D-glutamate-meso-2,6-diaminoheptanedioate-D-alanine [cytosol] + ADP [cytosol] + H+ [cytosol] + Phosphate [cytosol] | several | - | RVCYZ000267 or RVCYZ001117 | -
UDP-N-acetylmuramate:L-alanyl-gamma-D-glutamyl-meso-diaminopimelate-D-alanine ligase | L-alanine-D-glutamate-meso-2,6-diaminoheptanedioate-D-alanine + ATP + UDP-N-acetylmuramate → ADP + H+ + Phosphate + UDP-N-acetylmuramoyl-L-alanyl-D-gamma-glutamyl-meso-2,6-diaminopimelate-D-alanine | cytosol | - | - | -
UDP-N-acetylmuramoyl-L-alanyl-D-gamma-glutamyl-meso-2,6-diaminopimelate-D-alanine L,D-carboxypeptidase | H2O + UDP-N-acetylmuramoyl-L-alanyl-D-gamma-glutamyl-meso-2,6-diaminopimelate-D-alanine → D-Alanine + UDP-N-acetylmuramoyl-L-alanyl-D-gamma-glutamyl-meso-2,6-diaminopimelate | cytosol | - | - | -
D-alanine-D-alanine ligase (reversible) | 2 D-Alanine + ATP ⇌ ADP + D-Alanyl-D-alanine + H+ + Phosphate | cytosol | 6.3.2.4 | RVCYZ000353 | -
Alanine racemase | L-Alanine ⇌ D-Alanine | cytosol | 5.1.1.1 | RVCYZ000243 or RVCYZ001375 | -
D-alanine transport via proton symport | D-Alanine [extracellular space] + H+ [extracellular space] ⇌ D-Alanine [cytosol] + H+ [cytosol] | several | - | RVCYZ000832 | -
GlcNAc-anhMurNAc transport via diffusion (extracellular to periplasm) | N-Acetyl-D-glucosamine(anhydrous)N-Acetylmuramic acid [extracellular space] ⇌ N-Acetyl-D-glucosamine(anhydrous)N-Acetylmuramic acid [periplasm] | several | - | - | -
N-Acetyl-D-glucosamine(anhydrous)N-Acetylmuramyl-tetrapeptide L,D-carboxypeptidase (periplasmic) | N-Acetyl-D-glucosamine(anhydrous)N-Acetylmuramyl-tetrapeptide + H2O → D-Alanine + N-Acetyl-D-glucosamine(anhydrous)N-Acetylmuramyl-tripeptide | periplasm | - | RVCYZ000550 | -
N-Acetyl-D-glucosamine(anhydrous)N-Acetylmuramyl-tripeptide amidase (periplasm) | N-Acetyl-D-glucosamine(anhydrous)N-Acetylmuramyl-tripeptide + H2O → L-alanine-D-glutamate-meso-2,6-diaminoheptanedioate + N-Acetyl-D-glucosamine(anhydrous)N-Acetylmuramic acid | periplasm | - | - | -
GlcNAc-anhMurNAc tripeptide transport in via proton symport (periplasm) | N-Acetyl-D-glucosamine(anhydrous)N-Acetylmuramyl-tripeptide [periplasm] + H+ [periplasm] → N-Acetyl-D-glucosamine(anhydrous)N-Acetylmuramyl-tripeptide [cytosol] + H+ [cytosol] | several | - | - | -
N-Acetyl-D-glucosamine(anhydrous)N-Acetylmuramyl-tripeptide amidase | N-Acetyl-D-glucosamine(anhydrous)N-Acetylmuramyl-tripeptide + H2O → L-alanine-D-glutamate-meso-2,6-diaminoheptanedioate + N-Acetyl-D-glucosamine(anhydrous)N-Acetylmuramic acid | cytosol | - | - | -
UDP-N-acetylmuramate:L-alanyl-gamma-D-glutamyl-meso-diaminopimelate ligase | L-alanine-D-glutamate-meso-2,6-diaminoheptanedioate + ATP + UDP-N-acetylmuramate → ADP + H+ + Phosphate + UDP-N-acetylmuramoyl-L-alanyl-D-gamma-glutamyl-meso-2,6-diaminopimelate | cytosol | - | - | -
N-Acetyl-D-glucosamine(anhydrous)N-Acetylmuramyl beta -1,4-N-acetylglucosaminidase | N-Acetyl-D-glucosamine(anhydrous)N-Acetylmuramic acid + H2O → N-Acetyl-D-glucosamine + 1,6-anhydrous-N-Acetylmuramate | cytosol | - | RVCYZ001305 | -
N-acetylglucosamine kinase | N-Acetyl-D-glucosamine + ATP → N-Acetyl-D-glucosamine 6-phosphate + ADP + H+ | cytosol | 2.7.1.59 | RVCYZ000474 | -
N-acetylmannosamine 6-phosphate epimerase | N-Acetyl-D-mannosamine 6-phosphate ⇌ N-Acetyl-D-glucosamine 6-phosphate | cytosol | 5.1.3.9 | - | -
1,6-anhydrous-N-Acetylmuramate kinase | 1,6-anhydrous-N-Acetylmuramate + ATP + H2O → N-acetylmuramate 6-phosphate + ADP + H+ | cytosol | - | - | -
N-acetylmuramate 6-phosphate hydrolase | N-acetylmuramate 6-phosphate + H2O → N-Acetyl-D-glucosamine 6-phosphate + D-Lactate | cytosol | 4.2.1.126 | - | -
N-Acetyl-D-glucosamine(anhydrous)N-Acetylmuramyl-tripeptide beta -1,4-N-acetylglucosaminidase | N-Acetyl-D-glucosamine(anhydrous)N-Acetylmuramyl-tripeptide + H2O → N-Acetyl-D-glucosamine + 1,6-anhydrous-N-Acetylmuramyl-tripeptide | cytosol | - | RVCYZ001305 | -
Anhydrous-N-Acetylmuramyl-tripeptide amidase | 1,6-anhydrous-N-Acetylmuramyl-tripeptide + H2O → L-alanine-D-glutamate-meso-2,6-diaminoheptanedioate + 1,6-anhydrous-N-Acetylmuramate | cytosol | - | - | -
GlcNAc-anhMurNAc tetrapeptide transport in via proton symport (periplasm) | N-Acetyl-D-glucosamine(anhydrous)N-Acetylmuramyl-tetrapeptide [periplasm] + H+ [periplasm] → N-Acetyl-D-glucosamine(anhydrous)N-Acetylmuramyl-tetrapeptide [cytosol] + H+ [cytosol] | several | - | - | -
N-Acetyl-D-glucosamine(anhydrous)N-Acetylmuramyl-tetrapeptide beta -1,4-N-acetylglucosaminidase | N-Acetyl-D-glucosamine(anhydrous)N-Acetylmuramyl-tetrapeptide + H2O → N-Acetyl-D-glucosamine + 1,6-anhydrous-N-Acetylmuramyl-tetrapeptide | cytosol | - | RVCYZ001305 | -
Anhydrous-N-Acetylmuramyl-tetrapeptide amidase | 1,6-anhydrous-N-Acetylmuramyl-tetrapeptide + H2O → L-alanine-D-glutamate-meso-2,6-diaminoheptanedioate-D-alanine + 1,6-anhydrous-N-Acetylmuramate | cytosol | - | - | -
Murein D,D-endopeptidase (murein5px4p) (periplasm) | H2O + Two disacharide linked murein units, pentapeptide crosslinked tetrapeptide (A2pm->D-ala) (middle of chain) → Two linked disacharide pentapeptide and tetrapeptide murein units (uncrosslinked, middle of chain) | periplasm | - | RVCYZ000550 | -
Murein D,D-carboxypeptidase (murein5p4p) (periplasm) | H2O + Two linked disacharide pentapeptide and tetrapeptide murein units (uncrosslinked, middle of chain) → D-Alanine + Two linked disacharide tetrapeptide murein units (uncrosslinked, middle of chain) | periplasm | 3.4.16.4 | - | -
Murein crosslinking transpeptidase 1B:(A2pm->A2pm) (periplasm) | Two linked disacharide pentapeptide murein units (uncrosslinked, middle of chain) → D-Alanyl-D-alanine + Two disacharide linked murein units, pentapeptide corsslinked tripeptide (A2pm->A2pm) (middle of chain) | periplasm | - | RVCYZ000909 or RVCYZ000998 | -
D-alanyl-D-alanine (DalaDala) transport via ABC system (periplasm) | D-Alanyl-D-alanine [periplasm] + ATP [cytosol] + H2O [cytosol] → ADP [cytosol] + D-Alanyl-D-alanine [cytosol] + H+ [cytosol] + Phosphate [cytosol] | several | - | RVCYZ000267 or (RVCYZ000267 and RVCYZ001119) or (RVCYZ000007 and RVCYZ000267 and RVCYZ001352) or (RVCYZ000266 and RVCYZ000267 and RVCYZ001119) or (RVCYZ000267 and RVCYZ001118 and RVCYZ001119) or (RVCYZ000267 and RVCYZ001118 and RVCYZ001352) | -
Murein L,D-carboxypeptidase (murein5px3p) (periplasm) | H2O + Two disacharide linked murein units, pentapeptide corsslinked tripeptide (A2pm->A2pm) (middle of chain) → D-Alanyl-D-alanine + Two disacharide linked murein units, tripeptide crosslinked tripeptide (A2pm->A2pm) (middle of chain) | periplasm | 3.4.17.13 | - | -
Murein L,D-endopeptidase (murein3px3p) (periplasm) | H2O + Two disacharide linked murein units, tripeptide crosslinked tripeptide (A2pm->A2pm) (middle of chain) → Two linked disacharide tripeptide murein units (uncrosslinked, middle of chain) | periplasm | - | - | -
Murein lytic transglycosylase (murein3p3p) (periplasm) | Two linked disacharide tripeptide murein units (uncrosslinked, middle of chain) → 2 N-Acetyl-D-glucosamine(anhydrous)N-Acetylmuramyl-tripeptide | periplasm | - | - | -
Undecaprenyl-diphosphatase | H2O + Undecaprenyl diphosphate → H+ + Phosphate + Undecaprenyl phosphate | cytosol | - | RVCYZ000002 | -
Peptidoglycan subunit synthesis | Undecaprenyl-diphospho-N-acetylmuramoyl-(N-acetylglucosamine)-L-ala-D-glu-meso-2,6-diaminopimeloyl-D-ala-D-ala → H+ + Peptidoglycan subunit of Bacillus subtilis + Undecaprenyl diphosphate | cytosol | - | - | -
5'-nucleotidase (UMP) | H2O + UMP → Phosphate + Uridine | cytosol | 3.1.3.5 | RVCYZ001438 | -
Uridine hydrolase | H2O + Uridine → D-Ribose + Uracil | cytosol | 3.2.2.3 | RVCYZ001331 or RVCYZ001388 | -
Ribokinase | ATP + D-Ribose → ADP + H+ + Alpha-D-Ribose 5-phosphate | cytosol | 2.7.1.15 | RVCYZ001386 | -
Phosphoribosylpyrophosphate synthetase | ATP + Alpha-D-Ribose 5-phosphate ⇌ AMP + H+ + 5-Phospho-alpha-D-ribose 1-diphosphate | cytosol | 2.7.6.1 | RVCYZ000087 | -
ATP phosphoribosyltransferase | ATP + 5-Phospho-alpha-D-ribose 1-diphosphate → Diphosphate + 1-(5-Phosphoribosyl)-ATP | cytosol | 2.4.2.17 | RVCYZ000041 | -
Phosphoribosyl-ATP pyrophosphatase | H2O + 1-(5-Phosphoribosyl)-ATP → H+ + Diphosphate + 1-(5-Phosphoribosyl)-AMP | cytosol | 3.6.1.31 | RVCYZ000042 | -
Phosphoribosyl-AMP cyclohydrolase | H2O + 1-(5-Phosphoribosyl)-AMP → 1-(5-Phosphoribosyl)-5-[(5-phosphoribosylamino)methylideneamino]imidazole-4-carboxamide | cytosol | 3.5.4.19 | RVCYZ000051 | -
1-(5-phosphoribosyl)-5-[(5-phosphoribosylamino)methylideneamino)imidazole-4-carboxamide isomerase | 1-(5-Phosphoribosyl)-5-[(5-phosphoribosylamino)methylideneamino]imidazole-4-carboxamide ⇌ 5-[(5-phospho-1-deoxyribulos-1-ylamino)methylideneamino]-1-(5-phosphoribosyl)imidazole-4-carboxamide | cytosol | 5.3.1.16 | RVCYZ001145 | -
Imidazole-glycerol-3-phosphate synthase | L-Glutamine + 5-[(5-phospho-1-deoxyribulos-1-ylamino)methylideneamino]-1-(5-phosphoribosyl)imidazole-4-carboxamide → 5-Amino-1-(5-Phospho-D-ribosyl)imidazole-4-carboxamide + D-erythro-1-(Imidazol-4-yl)glycerol 3-phosphate + L-Glutamate + H+ | cytosol | 2.4.2.-, 4.1.3.- | RVCYZ000052 and RVCYZ001146 | -
Imidazoleglycerol-phosphate dehydratase | D-erythro-1-(Imidazol-4-yl)glycerol 3-phosphate → H2O + 3-(Imidazol-4-yl)-2-oxopropyl phosphate | cytosol | 4.2.1.19 | RVCYZ001148 | -
Histidinol-phosphate transaminase | L-Glutamate + 3-(Imidazol-4-yl)-2-oxopropyl phosphate → 2-Oxoglutarate + L-Histidinol phosphate | cytosol | 2.6.1.9 | RVCYZ001149 | -
Cysteine transaminase | 2-Oxoglutarate + L-Cysteine → L-Glutamate + Mercaptopyruvate | cytosol | 2.6.1.1, 2.6.1.3 | RVCYZ000409 | -
Glutamate 5-kinase | ATP + L-Glutamate → ADP + L-Glutamate 5-phosphate | cytosol | 2.7.2.11 | RVCYZ000408 | -
Glutamate-5-semialdehyde dehydrogenase | L-Glutamate 5-phosphate + H+ + NADPH → L-Glutamate 5-semialdehyde + NADP+ + Phosphate | cytosol | 1.2.1.41 | RVCYZ000090 | -
L-glutamate 5-semialdehyde dehydratase (spontaneous) | L-Glutamate 5-semialdehyde → 1-Pyrroline-5-carboxylate + H2O + H+ | cytosol | - | none (spontaneous) | -
Pyrroline-5-carboxylate reductase | 1-Pyrroline-5-carboxylate + 2 H+ + NADPH → NADP+ + L-Proline | cytosol | 1.5.1.2 | RVCYZ001277 | -
L proline reversible transport via proton symport | H+ [extracellular space] + L-Proline [extracellular space] ⇌ H+ [cytosol] + L-Proline [cytosol] | several | - | RVCYZ000835 | -
Pyrroline-5-carboxylate reductase(nadh) | 1-Pyrroline-5-carboxylate + 2 H+ + NADH → NAD+ + L-Proline | cytosol | 1.5.1.2, 1.5.99.8 | RVCYZ001277 | -
Glutamate 5 semialdehyde dehydrogenase | L-Glutamate 5-phosphate + H+ + NADH → L-Glutamate 5-semialdehyde + NAD+ + Phosphate | cytosol | 1.2.1.41 | RVCYZ000090 | -
Glutamate dehydrogenase (NADP) | L-Glutamate + H2O + NADP+ ⇌ 2-Oxoglutarate + H+ + NADPH + Ammonium | cytosol | 1.4.1.13, 1.4.1.3, 1.4.1.4 | RVCYZ001533 | -
L erythro 4 Hydroxyglutamate2 oxoglutarate aminotransferase | 2-Oxoglutarate + L erythro 4 Hydroxyglutamate → 4 Hydroxy 2 oxoglutarate + L-Glutamate | cytosol | 2.6.1.23 | RVCYZ000409 | -
Glutamate racemase | D-Glutamate ⇌ L-Glutamate | cytosol | 5.1.1.3 | RVCYZ001188 | -
Glutamyl-tRNA synthetase | ATP + L-Glutamate + TRNA (Glu) → AMP + L-Glutamyl-tRNA(Glu) + Diphosphate | cytosol | 6.1.1.17, 6.1.1.24, 6.1.1.- | RVCYZ000343 or RVCYZ001376 | -
Glutamyl-tRNA reductase | L-Glutamyl-tRNA(Glu) + H+ + NADPH → L-Glutamate 1-semialdehyde + NADP+ + TRNA (Glu) | cytosol | 1.2.1.70 | - | -
Glutamate-1-semialdehyde aminotransferase | L-Glutamate 1-semialdehyde ⇌ 5-Amino-4-oxopentanoate | cytosol | 5.4.3.8 | - | -
Porphobilinogen synthase | 2 5-Amino-4-oxopentanoate → 2 H2O + H+ + Porphobilinogen | cytosol | 4.2.1.24 | - | -
Hydroxymethylbilane synthase | H2O + 4 Porphobilinogen → Hydroxymethylbilane + 4 Ammonium | cytosol | 2.5.1.61, 4.3.1.8 | - | -
Uroporphyrinogen-III synthase | Hydroxymethylbilane → H2O + Uroporphyrinogen III | cytosol | 4.2.1.75 | - | -
Uroporphyrinogen decarboxylase (uroporphyrinogen III) | 4 H+ + Uroporphyrinogen III → 4 CO2 + Coproporphyrinogen III | cytosol | 4.1.1.37 | - | -